KBase model GCF_000020645.1: Transport, Inner Membrane
Organism: Pelodictyon phaeoclathratiforme BU-1
17 reactions and 13 genes.
The model file names no subsystems; reactions are grouped by the subsystem or pathway that their identifiers have in BiGG, VMH, KEGG or MetaCyc, so a group may be only a fragment of its pathway.

- H2O [cytosol] + ATP [cytosol] + Cbl [extracellular space] => ADP [cytosol] + Phosphate [cytosol] + H+ [cytosol] + Cbl [cytosol]. Cob(1)alamin transport via ABC system (EC 3.6.3.33), encoded by PPHA_RS06315 and PPHA_RS06280 and PPHA_RS06065 and PPHA_RS09880 and PPHA_RS06310.
- Phosphoenolpyruvate [cytosol] + GLUM [extracellular space] <=> Pyruvate [cytosol] + D-Glucosamine phosphate [cytosol]. D-glucosamine transport via PEP:Pyr PTS, encoded by PPHA_RS12830.
- Phosphoenolpyruvate [cytosol] + D-Fructose [extracellular space] <=> Pyruvate [cytosol] + D-fructose-1-phosphate [cytosol]. D-fructose transport via PEP:Pyr PTS, encoded by PPHA_RS12830 and PPHA_RS01960.
- Phosphoenolpyruvate [cytosol] + D-Mannitol [extracellular space] <=> Pyruvate [cytosol] + D-mannitol-1-phosphate [cytosol]. mannitol transport via PEP:Pyr PTS, encoded by PPHA_RS12830.
- Phosphoenolpyruvate [cytosol] + Maltose [extracellular space] <=> Pyruvate [cytosol] + maltose-6-phosphate [cytosol]. maltose transport via PEP:Pyr PTS, encoded by PPHA_RS12830.
- Phosphoenolpyruvate [cytosol] + Sucrose [extracellular space] <=> Pyruvate [cytosol] + 6-Phosphosucrose [cytosol]. sucrose transport via PEP:Pyr PTS, encoded by PPHA_RS12830.
- Phosphoenolpyruvate [cytosol] + Dulcose [extracellular space] <=> Pyruvate [cytosol] + Galactitol 1-phosphate [cytosol]. Galactitol transport via PEP:Pyr PTS, encoded by PPHA_RS12830.
- Phosphoenolpyruvate [cytosol] + N-Acetyl-D-glucosamine [extracellular space] <=> Pyruvate [cytosol] + N-Acetyl-D-glucosamine 6-phosphate [cytosol]. N-Acetyl-D-glucosamine transport via PEP:Pyr PTS, encoded by PPHA_RS12830.
- Phosphoenolpyruvate [cytosol] + Ursin [extracellular space] <=> Pyruvate [cytosol] + Arbutin-6P [cytosol]. arbutin transport via PEP:Pyr PTS, encoded by PPHA_RS12830.
- Phosphoenolpyruvate [cytosol] + Sorbitol [extracellular space] <=> Pyruvate [cytosol] + Sorbitol 6-phosphate [cytosol]. D-sorbitol transport via PEP:Pyr PTS, encoded by PPHA_RS12830.
- Phosphoenolpyruvate [cytosol] + D-Mannose [extracellular space] <=> Pyruvate [cytosol] + D-mannose-6-phosphate [cytosol]. D-mannose transport via PEP:Pyr PTS, encoded by PPHA_RS12830.
- D-Glucose [extracellular space] + Phosphoenolpyruvate [cytosol] <=> Pyruvate [cytosol] + D-glucose-6-phosphate [cytosol]. D-glucose transport via PEP:Pyr PTS, encoded by PPHA_RS12830.
- Phosphoenolpyruvate [cytosol] + TRHL [extracellular space] <=> Pyruvate [cytosol] + Trehalose 6-phosphate [cytosol]. trehalose transport via PEP:Pyr PTS, encoded by PPHA_RS12830.
- H2O [cytosol] + ATP [cytosol] + L-Leucine [extracellular space] => ADP [cytosol] + Phosphate [cytosol] + H+ [cytosol] + L-Leucine [cytosol]. nonpolar-amino-acid-transporting ATPase (EC 3.6.3.22), encoded by (PPHA_RS09050 and PPHA_RS02390) or PPHA_RS10035 or (PPHA_RS10045 and PPHA_RS09055).
- Mn2+ [extracellular space] + H+ [extracellular space] => Mn2+ [cytosol] + H+ [cytosol]. manganese transport in via proton symport (EC 2.A.55.-.-), encoded by PPHA_RS05900.
- H2O [cytosol] + ATP [cytosol] + L-Isoleucine [extracellular space] => ADP [cytosol] + Phosphate [cytosol] + H+ [cytosol] + L-Isoleucine [cytosol]. nonpolar-amino-acid-transporting ATPase (EC 3.6.3.22), encoded by (PPHA_RS09050 and PPHA_RS02390) or PPHA_RS10035 or (PPHA_RS10045 and PPHA_RS09055).
- H2O [cytosol] + ATP [cytosol] + L-Valine [extracellular space] => ADP [cytosol] + Phosphate [cytosol] + H+ [cytosol] + L-Valine [cytosol]. nonpolar-amino-acid-transporting ATPase (EC 3.6.3.22), encoded by (PPHA_RS09050 and PPHA_RS02390) or PPHA_RS10035 or (PPHA_RS10045 and PPHA_RS09055).

Genes: PPHA_RS06315, PPHA_RS06280, PPHA_RS06065, PPHA_RS09880, PPHA_RS06310, PPHA_RS12830, PPHA_RS01960, PPHA_RS09050, PPHA_RS02390, PPHA_RS10035, PPHA_RS10045, PPHA_RS09055, PPHA_RS05900